Pathway: Selenocompound metabolism - Chryseobacterium sp. T16E-39
KEGG pathway chry00450
Organism: Chryseobacterium sp. T16E-39 (Prokaryotes > Bacteria > Bacteroidota > Chryseobacterium)
The steps and any description are KEGG's general ones. This genome's genes are matched to them by orthology.
Class: Metabolism > Metabolism of other amino acids

Reactions
* L-Selenocysteine => L-Alanine + Hydrogen selenide. L-Selenocysteine + Reduced acceptor <=> Hydrogen selenide + L-Alanine + Acceptor (R03599, EC 4.4.1.16). Catalysed by cysteine desulfurase / selenocysteine lyase: CEY12_15320.
* Selenate => Adenylyl selenate. ATP + Selenate <=> Diphosphate + Adenylyl selenate (R04929, EC 2.7.7.4). Catalysed by sulfate adenylyltransferase subunit 1: CEY12_04180; sulfate adenylyltransferase subunit 2: CEY12_04175.
* Se-Methyl-L-selenocysteine => Methaneselenol. Se-Methyl-L-selenocysteine + H2O <=> Pyruvate + Ammonia + Methaneselenol (R09366, EC 4.4.1.1). Catalysed by cystathionine gamma-lyase: CEY12_08945.
* L-Selenocystathionine => Selenohomocysteine. L-Selenocystathionine + H2O <=> Selenohomocysteine + Ammonia + Pyruvate (R04941, EC 4.4.1.13). Catalysed by cysteine-S-conjugate beta-lyase: CEY12_01760.
* Selenohomocysteine => L-Selenomethionine. Selenohomocysteine + 5-Methyltetrahydropteroyltri-L-glutamate <=> L-Selenomethionine + Tetrahydropteroyltri-L-glutamate (R09365, EC 2.1.1.13, 2.1.1.14). Catalysed by 5-methyltetrahydrofolate--homocysteine methyltransferase: CEY12_17060, metH (CEY12_17065); 5-methyltetrahydropteroyltriglutamate--homocysteine methyltransferase: CEY12_05320.
* L-Selenomethionine => Methaneselenol. L-Selenomethionine + H2O <=> Methaneselenol + Ammonia + 2-Oxobutanoate (R04770, EC 4.4.1.1, 4.4.1.11). Catalysed by cystathionine gamma-lyase: CEY12_08945; methionine-gamma-lyase: CEY12_21255.
* L-Selenomethionine => Selenomethionyl-tRNA(Met). ATP + L-Selenomethionine + tRNA(Met) <=> AMP + Diphosphate + Selenomethionyl-tRNA(Met) (R04773, EC 6.1.1.10). Catalysed by methionyl-tRNA synthetase: CEY12_00070.
* Selenite => Hydrogen selenide. Hydrogen selenide + 3 NADP+ + 3 H2O <=> Selenite + 3 NADPH + 5 H+ (R03596, EC 1.8.1.9). Catalysed by thioredoxin reductase (NADPH): trxB (CEY12_00585), CEY12_19035.
* Methylselenic acid => Methaneselenol. 2 NADPH + 2 H+ + Methylselenic acid <=> 2 NADP+ + 2 H2O + Methaneselenol (R09372, EC 1.8.1.9). Catalysed by thioredoxin reductase (NADPH): trxB, CEY12_19035.
